A KEGG organism pathway
Organism: Sulfonitrofixus jiaomeiensis (Prokaryotes > Bacteria > Campylobacterota > Sulfonitrofixus)
Derived from the reference map by orthology, which does not show that the pathway is active here.
Only part of this genome's gene assignments is listed here.

Reaction sequence 1 (genes listed for only part of it):
(1) Pyruvate => (S)-2-Acetolactate. (S)-2-Acetolactate + CO2 <=> 2 Pyruvate (R00226, EC 2.2.1.6). Catalysed by acetolactate synthase I/III small subunit: ilvN (WCY20_07750).
(2) (S)-2-Acetolactate <=> 3-Hydroxy-3-methyl-2-oxobutanoic acid (R05071, EC 1.1.1.86). Catalysed by ketol-acid reductoisomerase: ilvC (WCY20_04085).
(3) 3-Hydroxy-3-methyl-2-oxobutanoic acid => (R)-2,3-Dihydroxy-3-methylbutanoate. (R)-2,3-Dihydroxy-3-methylbutanoate + NADP+ <=> 3-Hydroxy-3-methyl-2-oxobutanoic acid + NADPH + H+ (R04440, EC 1.1.1.86). Catalysed by ketol-acid reductoisomerase: ilvC.
Alternative to steps 2-3: (S)-2-Acetolactate => (R)-2,3-Dihydroxy-3-methylbutanoate. (R)-2,3-Dihydroxy-3-methylbutanoate + NADP+ <=> (S)-2-Acetolactate + NADPH + H+ (R04439, EC 1.1.1.86). Catalysed by ketol-acid reductoisomerase: ilvC.
(4) (R)-2,3-Dihydroxy-3-methylbutanoate => 3-Methyl-2-oxobutanoic acid. (R)-2,3-Dihydroxy-3-methylbutanoate <=> 3-Methyl-2-oxobutanoic acid + H2O (R04441, EC 4.2.1.9). Catalysed by dihydroxy-acid dehydratase: ilvD (WCY20_00980).
(5) 3-Methyl-2-oxobutanoic acid <=> L-Valine. Reaction R01214.
(6) New starting compound: 2-Oxobutanoate => (S)-2-Aceto-2-hydroxybutanoate. Pyruvate + 2-Oxobutanoate <=> (S)-2-Aceto-2-hydroxybutanoate + CO2 (R08648, EC 2.2.1.6). Catalysed by acetolactate synthase I/III small subunit: ilvN.
(7) (S)-2-Aceto-2-hydroxybutanoate <=> (R)-3-Hydroxy-3-methyl-2-oxopentanoate (R05069, EC 1.1.1.86). Catalysed by ketol-acid reductoisomerase: ilvC.
(8) (R)-3-Hydroxy-3-methyl-2-oxopentanoate => (R)-2,3-Dihydroxy-3-methylpentanoate. (R)-2,3-Dihydroxy-3-methylpentanoate + NADP+ <=> (R)-3-Hydroxy-3-methyl-2-oxopentanoate + NADPH + H+ (R05068, EC 1.1.1.86). Catalysed by ketol-acid reductoisomerase: ilvC.
(9) (R)-2,3-Dihydroxy-3-methylpentanoate => (S)-3-Methyl-2-oxopentanoic acid. (R)-2,3-Dihydroxy-3-methylpentanoate <=> (S)-3-Methyl-2-oxopentanoic acid + H2O (R05070, EC 4.2.1.9). Catalysed by dihydroxy-acid dehydratase: ilvD.
(10) (S)-3-Methyl-2-oxopentanoic acid <=> L-Isoleucine. Reaction R02199.

Reaction sequence 2:
(1) 3-Methyl-2-oxobutanoic acid + Acetyl-CoA => alpha-Isopropylmalate. alpha-Isopropylmalate + CoA <=> Acetyl-CoA + 3-Methyl-2-oxobutanoic acid + H2O (R01213, EC 2.3.3.13). Catalysed by 2-isopropylmalate synthase: leuA (WCY20_02050).
(2) alpha-Isopropylmalate => (2R,3S)-3-Isopropylmalate. alpha-Isopropylmalate <=> 2-Isopropylmaleate + H2O (R03968, EC 4.2.1.33). Catalysed by 3-isopropylmalate/(R)-2-methylmalate dehydratase large subunit: leuC (WCY20_13790). Then: (2R,3S)-3-Isopropylmalate <=> 2-Isopropylmaleate + H2O (R04001, EC 4.2.1.33). Catalysed by 3-isopropylmalate/(R)-2-methylmalate dehydratase large subunit: leuC.
(3) (2R,3S)-3-Isopropylmalate => 4-Methyl-2-oxopentanoate. (2R,3S)-3-Isopropylmalate + NAD+ <=> (2S)-2-Isopropyl-3-oxosuccinate + NADH + H+ (R04426, EC 1.1.1.85). Catalysed by 3-isopropylmalate dehydrogenase: leuB (WCY20_07085). Then: 4-Methyl-2-oxopentanoate + CO2 <=> (2S)-2-Isopropyl-3-oxosuccinate (R01652). Non-enzymatic.

Reaction sequence 3 (genes listed for only part of it):
(1) Oxaloacetate + Acetyl-CoA => Citrate. Reaction R00351.
(2) Citrate => Isocitrate. Citrate <=> cis-Aconitate + H2O (R01325, EC 4.2.1.3). Catalysed by aconitate hydratase 2 / 2-methylisocitrate dehydratase: acnB (WCY20_07665). Then: Isocitrate <=> cis-Aconitate + H2O (R01900, EC 4.2.1.3). Catalysed by aconitate hydratase 2 / 2-methylisocitrate dehydratase: acnB. Alternatively: Citrate <=> Isocitrate (R01324, EC 4.2.1.3). Catalysed by aconitate hydratase 2 / 2-methylisocitrate dehydratase: acnB.
(3) Isocitrate => 2-Oxoglutarate. Reaction R01899 then R00268 or R00267 or R00709.

Reaction sequence 4 (genes listed for only part of it):
(1) Pyruvate + Thiamin diphosphate => 2-(alpha-Hydroxyethyl)thiamine diphosphate. Pyruvate + Thiamin diphosphate <=> 2-(alpha-Hydroxyethyl)thiamine diphosphate + CO2 (R00014, EC 1.2.4.1, 2.2.1.6). Catalysed by pyruvate dehydrogenase E1 component subunit alpha: pdhA (WCY20_12660); pyruvate dehydrogenase E1 component subunit beta: WCY20_12655; acetolactate synthase I/III small subunit: ilvN.
(2) 2-(alpha-Hydroxyethyl)thiamine diphosphate + Enzyme N6-(lipoyl)lysine <=> [Dihydrolipoyllysine-residue acetyltransferase] S-acetyldihydrolipoyllysine + Thiamin diphosphate (R03270, EC 1.2.4.1). Catalysed by pyruvate dehydrogenase E1 component subunit alpha: pdhA; pyruvate dehydrogenase E1 component subunit beta: WCY20_12655.
(3) [Dihydrolipoyllysine-residue acetyltransferase] S-acetyldihydrolipoyllysine => Acetyl-CoA + Enzyme N6-(dihydrolipoyl)lysine. Reaction R02569.
Alternative to steps 1-3: Pyruvate => Acetyl-CoA. Pyruvate + CoA + NAD+ <=> Acetyl-CoA + CO2 + NADH + H+ (R00209, EC 1.2.1.104). Catalysed by pyruvate dehydrogenase E1 component subunit alpha: pdhA; pyruvate dehydrogenase E1 component subunit beta: WCY20_12655; dihydrolipoyl dehydrogenase: lpdA (WCY20_12680). Alternatively: 2 Reduced ferredoxin + Acetyl-CoA + CO2 + 2 H+ <=> 2 Oxidized ferredoxin + Pyruvate + CoA (R01196, EC 1.2.7.1, 1.2.7.11). Catalysed by 2-oxoglutarate/2-oxoacid ferredoxin oxidoreductase subunit alpha: WCY20_02470; pyruvate-ferredoxin/flavodoxin oxidoreductase: nifJ (WCY20_05395). Alternatively: Pyruvate + CoA + Oxidized flavodoxin <=> Acetyl-CoA + CO2 + Reduced flavodoxin (R10866, EC 1.2.8.1). Catalysed by pyruvate-ferredoxin/flavodoxin oxidoreductase: nifJ.
(4) Enzyme N6-(dihydrolipoyl)lysine => Enzyme N6-(lipoyl)lysine. Enzyme N6-(dihydrolipoyl)lysine + NAD+ <=> Enzyme N6-(lipoyl)lysine + NADH + H+ (R07618, EC 1.8.1.4). Catalysed by dihydrolipoyl dehydrogenase: lpdA.

Further reactions:
N-Acetyl-L-glutamate => N-Acetyl-L-glutamate 5-phosphate. ATP + N-Acetyl-L-glutamate <=> ADP + N-Acetyl-L-glutamate 5-phosphate (R02649, EC 2.7.2.8). Catalysed by acetylglutamate kinase: argB (WCY20_05415).
N-Acetyl-L-glutamate 5-phosphate => N-Acetyl-L-glutamate 5-semialdehyde. N-Acetyl-L-glutamate 5-semialdehyde + Orthophosphate + NADP+ <=> N-Acetyl-L-glutamate 5-phosphate + NADPH + H+ (R03443, EC 1.2.1.38). Catalysed by N-acetyl-gamma-glutamyl-phosphate reductase: argC (WCY20_03465).
(R)-2-Methylmalate => 2-Methylmaleate. (R)-2-Methylmalate <=> 2-Methylmaleate + H2O (R03896, EC 4.2.1.35). Catalysed by 3-isopropylmalate/(R)-2-methylmalate dehydratase large subunit: leuC.
2-Methylmaleate => D-erythro-3-Methylmalate. 2-Methylmaleate + H2O <=> D-erythro-3-Methylmalate (R03898, EC 4.2.1.35). Catalysed by 3-isopropylmalate/(R)-2-methylmalate dehydratase large subunit: leuC.
D-erythro-3-Methylmalate => 2-Oxobutanoate. 2-Oxobutanoate + CO2 + NADH + H+ <=> D-erythro-3-Methylmalate + NAD+ (R00994, EC 1.1.1.85). Catalysed by 3-isopropylmalate dehydrogenase: leuB.
Links 2-Oxoglutarate + L-Phenylalanine and L-Glutamate + Phenylpyruvate. L-Phenylalanine + 2-Oxoglutarate <=> Phenylpyruvate + L-Glutamate (R00694, EC 2.6.1.1). Catalysed by aspartate aminotransferase: WCY20_07730.
Links 2-Oxoglutarate + L-Tyrosine and L-Glutamate + 3-(4-Hydroxyphenyl)pyruvate. L-Tyrosine + 2-Oxoglutarate <=> 3-(4-Hydroxyphenyl)pyruvate + L-Glutamate (R00734, EC 2.6.1.1). Catalysed by aspartate aminotransferase: WCY20_07730.
2-Oxoglutarate => Succinyl-CoA. 2 Reduced ferredoxin + Succinyl-CoA + CO2 + 2 H+ <=> 2 Oxidized ferredoxin + 2-Oxoglutarate + CoA (R01197, EC 1.2.7.11, 1.2.7.3). Catalysed by 2-oxoglutarate/2-oxoacid ferredoxin oxidoreductase subunit alpha: WCY20_02470.
2-Oxoglutarate => Succinyl-CoA. 2-Oxoglutarate + CoA + NAD+ <=> Succinyl-CoA + CO2 + NADH + H+ (R08549, EC 1.2.1.105). Catalysed by dihydrolipoyl dehydrogenase: lpdA.
2-Oxoadipate => Glutaryl-CoA. 2-Oxoadipate + CoA + NAD+ <=> Glutaryl-CoA + CO2 + NADH + H+ (R01933, EC 1.2.1.-). Catalysed by dihydrolipoyl dehydrogenase: lpdA.
(S)-2-Acetolactate => (R)-Acetoin. (S)-2-Acetolactate <=> (R)-Acetoin + CO2 (R02948, EC 4.1.1.5). Catalysed by acetolactate decarboxylase: budA (WCY20_06085).
3-Methyl-2-oxobutanoic acid => 2-Methylpropanoyl-CoA. 3-Methyl-2-oxobutanoic acid + CoA + NAD+ <=> 2-Methylpropanoyl-CoA + CO2 + NADH + H+ (R01210, EC 1.2.1.25). Catalysed by dihydrolipoyl dehydrogenase: lpdA.
(S)-3-Methyl-2-oxopentanoic acid => (S)-2-Methylbutanoyl-CoA. (S)-3-Methyl-2-oxopentanoic acid + CoA + NAD+ <=> (S)-2-Methylbutanoyl-CoA + CO2 + NADH + H+ (R03171, EC 1.2.1.25). Catalysed by dihydrolipoyl dehydrogenase: lpdA.
Oxaloacetate <=> L-Aspartate. L-Aspartate + 2-Oxoglutarate <=> Oxaloacetate + L-Glutamate (R00355, EC 2.6.1.1). Catalysed by aspartate aminotransferase: WCY20_07730.
alpha-Isopropylmalate => (2R,3S)-3-Isopropylmalate. (2R,3S)-3-Isopropylmalate <=> alpha-Isopropylmalate (R10170, EC 4.2.1.33). Catalysed by 3-isopropylmalate/(R)-2-methylmalate dehydratase large subunit: leuC.
(2R,3S)-3-Isopropylmalate => 4-Methyl-2-oxopentanoate. (2R,3S)-3-Isopropylmalate + NAD+ <=> 4-Methyl-2-oxopentanoate + CO2 + NADH + H+ (R10052, EC 1.1.1.85). Catalysed by 3-isopropylmalate dehydrogenase: leuB.
4-Methyl-2-oxopentanoate => 3-Methylbutanoyl-CoA. 4-Methyl-2-oxopentanoate + CoA + NAD+ <=> 3-Methylbutanoyl-CoA + CO2 + NADH + H+ (R01651, EC 1.2.1.25). Catalysed by dihydrolipoyl dehydrogenase: lpdA.
2-(2'-Methylthio)ethylmalic acid <=> 3-(2'-Methylthio)ethylmalic acid (R08620, EC 4.2.1.170). Catalysed by 3-isopropylmalate/(R)-2-methylmalate dehydratase large subunit: leuC.
2-(3'-Methylthio)propylmalic acid <=> 3-(3'-Methylthio)propylmalic acid (R08624, EC 4.2.1.170). Catalysed by 3-isopropylmalate/(R)-2-methylmalate dehydratase large subunit: leuC.
2-(4'-Methylthio)butylmalic acid <=> 3-(4'-Methylthio)butylmalic acid (R08628, EC 4.2.1.170). Catalysed by 3-isopropylmalate/(R)-2-methylmalate dehydratase large subunit: leuC.
2-(5'-Methylthio)pentylmalic acid <=> 3-(5'-Methylthio)pentylmalic acid (R08634, EC 4.2.1.170). Catalysed by 3-isopropylmalate/(R)-2-methylmalate dehydratase large subunit: leuC.
2-(6'-Methylthio)hexylmalic acid <=> 3-(6'-Methylthio)hexylmalic acid (R08641, EC 4.2.1.170). Catalysed by 3-isopropylmalate/(R)-2-methylmalate dehydratase large subunit: leuC.
2-(7'-Methylthio)heptylmalic acid <=> 3-(7'-Methylthio)heptylmalic acid (R08645, EC 4.2.1.170). Catalysed by 3-isopropylmalate/(R)-2-methylmalate dehydratase large subunit: leuC.

This pathway is 2-Oxocarboxylic acid metabolism - Sulfonitrofixus jiaomeiensis.
KEGG pathway sji01210
Class: Pathway map

2-Oxocarboxylic acids, also called 2-oxo acids and alpha-keto acids, are the most elementary set of metabolites that includes pyruvate (2-oxopropanoate), 2-oxobutanoate, oxaloacetate (2-oxosuccinate) and 2-oxoglutarate. This diagram illustrates the architecture of chain extension and modification reaction modules for 2-oxocarboxylic acids. The chain extension module RM001 is a tricarboxylic pathway where acetyl-CoA derived carbon is used to extend the chain length by one. The chain modification modules RM002 (including RM032) and RM033, together with a reductive amination step (RC00006 or RC00036), generate basic and branched-chain amino acids, respectively. The modification module RM030 is used in the biosynthesis of glucosinolates, a class of plant secondary metabolites, for conversion to oxime followed by addition of thio-glucose moiety. Furthermore, the chain extension from 2-oxoadipate to 2-oxosuberate is followed by coenzyme B biosynthesis in methonogenic archaea.

Modules complete in this genome:
Valine/isoleucine biosynthesis, pyruvate => valine / 2-oxobutanoate => isoleucine (M00019)
Ornithine biosynthesis, glutamate => ornithine (M00028)
Citrate cycle, first carbon oxidation, oxaloacetate => 2-oxoglutarate (M00010)
Citrate cycle, second carbon oxidation, 2-oxoglutarate => oxaloacetate (M00011)
Leucine biosynthesis, 2-oxoisovalerate => 2-oxoisocaproate (M00432)
Pyruvate oxidation, pyruvate => acetyl-CoA (M00307)
